Transport, Outer Membrane Porin in Escherichia coli (genome 562.48252) (part 2 of 2)
Subsystem of BiGGr 562_48252, a genome-scale metabolic model of Escherichia coli (genome 562.48252). It holds 268 reactions and 8 genes.
The model file names no subsystems; reactions are grouped by the subsystem or pathway that their identifiers have in BiGG, VMH, KEGG or MetaCyc, so a group may be only a fragment of its pathway.

135. N-Acetyl-D-glucosamine transport via diffusion (extracellular to periplasm)
   N-acetyl-D-glucosamine [extracellular space] <=> N-acetyl-D-glucosamine [periplasm]
   Genes: JPFDGIID_03653 or JPFDGIID_03013 or JPFDGIID_02557 or JPFDGIID_01609

136. L-methionine transport via diffusion (extracellular to periplasm)
   L-methionine [extracellular space] <=> L-methionine [periplasm]
   Genes: JPFDGIID_03653 or JPFDGIID_03013 or JPFDGIID_02557 or JPFDGIID_01609

137. mannitol transport via diffusion (extracellular to periplasm)
   D-mannitol [extracellular space] <=> D-mannitol [periplasm]
   Genes: JPFDGIID_02557 or JPFDGIID_01609 or JPFDGIID_03653 or JPFDGIID_03013

138. glucose 6-phosphate transport via diffusion (extracellular to periplasm)
   D-glucopyranose 6-phosphate(2-) [extracellular space] <=> D-glucopyranose 6-phosphate(2-) [periplasm]
   Genes: JPFDGIID_03653 or JPFDGIID_03013 or JPFDGIID_02557 or JPFDGIID_01609

139. sodium transport via diffusion (extracellular to periplasm)
   sodium(1+) [extracellular space] <=> sodium(1+) [periplasm]
   Genes: JPFDGIID_03653 or JPFDGIID_03013 or JPFDGIID_02557 or JPFDGIID_01609

140. molybdate transport via diffusion (extracellular to periplasm)
   molybdate [extracellular space] <=> molybdate [periplasm]
   Genes: JPFDGIID_03653 or JPFDGIID_03013 or JPFDGIID_02557 or JPFDGIID_01609

141. nickel transport via diffusion (extracellular to periplasm)
   nickel(2+) [extracellular space] <=> nickel(2+) [periplasm]
   Genes: JPFDGIID_03653 or JPFDGIID_03013 or JPFDGIID_02557 or JPFDGIID_01609

142. Nicotinic acid transport via diffusion (extracellular to periplasm)
   nicotinate [extracellular space] <=> nicotinate [periplasm]
   Genes: JPFDGIID_03653 or JPFDGIID_03013 or JPFDGIID_02557 or JPFDGIID_01609

143. ammonia transport via diffusion (extracellular to periplasm)
   ammonium [extracellular space] <=> ammonium [periplasm]
   Genes: JPFDGIID_02557 or JPFDGIID_01609 or JPFDGIID_03653 or JPFDGIID_03013

144. hydrogen peroxide transport via diffusion (external)
   hydrogen peroxide [extracellular space] <=> hydrogen peroxide [periplasm]
   Genes: JPFDGIID_03653 or JPFDGIID_03013 or JPFDGIID_02557 or JPFDGIID_01609

145. adenine transport via diffusion (extracellular to periplasm)
   adenine [extracellular space] <=> adenine [periplasm]
   Genes: JPFDGIID_03653 or JPFDGIID_03013 or JPFDGIID_02557 or JPFDGIID_01609

146. arsenite transport via diffusion (extracellular to periplasm)
   arsenite(3-) [extracellular space] <=> arsenite(3-) [periplasm]
   Genes: JPFDGIID_03653 or JPFDGIID_03013 or JPFDGIID_02557 or JPFDGIID_01609

147. agmatine transport via diffusion (extracellular to periplasm)
   agmatinium(2+) [extracellular space] <=> agmatinium(2+) [periplasm]
   Genes: JPFDGIID_03653 or JPFDGIID_03013 or JPFDGIID_02557 or JPFDGIID_01609

148. L-alanine transport via diffusion (extracellular to periplasm)
   L-alanine [extracellular space] <=> L-alanine [periplasm]
   Genes: JPFDGIID_03653 or JPFDGIID_02557 or JPFDGIID_01609 or JPFDGIID_03013

149. beta-alanine transport via diffusion (extracellular to periplasm)
   beta-alanine [extracellular space] <=> beta-alanine [periplasm]
   Genes: JPFDGIID_03653 or JPFDGIID_03013 or JPFDGIID_02557 or JPFDGIID_01609

150. D-Alanine transport via diffusion (extracellular to periplasm)
   D-alanine [extracellular space] <=> D-alanine [periplasm]
   Genes: JPFDGIID_03653 or JPFDGIID_03013 or JPFDGIID_02557 or JPFDGIID_01609

151. 2-O-alpha-mannosyl-D-glycerate transport via diffusion (extracellular to periplasm)
   2-(alpha-D-mannosyl)-D-glycerate [extracellular space] <=> 2-(alpha-D-mannosyl)-D-glycerate [periplasm]
   Genes: JPFDGIID_03653 or JPFDGIID_03013 or JPFDGIID_02557 or JPFDGIID_01609

152. AMP transport via diffusion (extracellular to periplasm)
   adenosine 5'-monophosphate(2-) [extracellular space] <=> adenosine 5'-monophosphate(2-) [periplasm]
   Genes: JPFDGIID_01609 or JPFDGIID_03653 or JPFDGIID_03013 or JPFDGIID_02557

153. D-fructuronate transport via diffusion (extracellular)
   D-fructofuranuronate [extracellular space] <=> D-fructofuranuronate [periplasm]
   Genes: JPFDGIID_03653 or JPFDGIID_03013 or JPFDGIID_02557 or JPFDGIID_01609

154. L-arabinose transport via diffusion (extracellular to periplasm)
   aldehydo-L-arabinose [extracellular space] <=> aldehydo-L-arabinose [periplasm]
   Genes: JPFDGIID_03653 or JPFDGIID_03013 or JPFDGIID_02557 or JPFDGIID_01609

155. L-arginine transport via diffusion (extracellular to periplasm)
   L-argininium(1+) [extracellular space] <=> L-argininium(1+) [periplasm]
   Genes: JPFDGIID_03653 or JPFDGIID_03013 or JPFDGIID_02557 or JPFDGIID_01609

156. L-ascorbate transport via diffusion (extracellular to periplasm)
   L-ascorbic acid [extracellular space] <=> L-ascorbic acid [periplasm]
   Genes: JPFDGIID_03653 or JPFDGIID_03013 or JPFDGIID_02557 or JPFDGIID_01609

157. D-glycerate transport via diffusion (extracellular to periplasm)
   D-glycerate [extracellular space] <=> D-glycerate [periplasm]
   Genes: JPFDGIID_03653 or JPFDGIID_03013 or JPFDGIID_02557 or JPFDGIID_01609

158. Butyrate transport via diffusion (extracellular to periplasm)
   butyrate [extracellular space] <=> butyrate [periplasm]
   Genes: JPFDGIID_03653 or JPFDGIID_03013 or JPFDGIID_02557 or JPFDGIID_01609

159. choline transport via diffusion (extracellular to periplasm)
   choline [extracellular space] <=> choline [periplasm]
   Genes: JPFDGIID_03653 or JPFDGIID_03013 or JPFDGIID_02557 or JPFDGIID_01609

160. S-methyl-L-methionine transport via diffusion (extracellular to periplasm)
   S-methyl-L-methionine [extracellular space] <=> S-methyl-L-methionine [periplasm]
   Genes: JPFDGIID_03653 or JPFDGIID_03013 or JPFDGIID_02557 or JPFDGIID_01609

161. iron (III) transport via diffusion (extracellular to periplasm)
   iron(3+) [extracellular space] <=> iron(3+) [periplasm]
   Genes: JPFDGIID_03653 or JPFDGIID_03013 or JPFDGIID_02557 or JPFDGIID_01609

162. magnesium (Mg+2) transport via diffusion (extracellular to periplasm)
   magnesium(2+) [extracellular space] <=> magnesium(2+) [periplasm]
   Genes: JPFDGIID_03653 or JPFDGIID_03013 or JPFDGIID_02557 or JPFDGIID_01609

163. zinc (Zn+2) transport via diffusion (extracellular to periplasm)
   zinc(2+) [extracellular space] <=> zinc(2+) [periplasm]
   Genes: JPFDGIID_03653 or JPFDGIID_03013 or JPFDGIID_02557 or JPFDGIID_01609

164. cadmium (Cd+2) transport via diffusion (extracellular to periplasm)
   cadmium(2+) [extracellular space] <=> cadmium(2+) [periplasm]
   Genes: JPFDGIID_03653 or JPFDGIID_03013 or JPFDGIID_02557 or JPFDGIID_01609

165. CO2 transport via diffusion (extracellular to periplasm)
   CO2 [extracellular space] <=> CO2 [periplasm]
   Genes: JPFDGIID_03653 or JPFDGIID_03013 or JPFDGIID_02557 or JPFDGIID_01609

166. L-carnitine transport via diffusion (extracellular to periplasm)
   (R)-carnitine [extracellular space] <=> (R)-carnitine [periplasm]
   Genes: JPFDGIID_03653 or JPFDGIID_03013 or JPFDGIID_02557 or JPFDGIID_01609

167. cobalt (Co+2) transport via diffusion (extracellular to periplasm)
   cobalt(2+) [extracellular space] <=> cobalt(2+) [periplasm]
   Genes: JPFDGIID_03653 or JPFDGIID_03013 or JPFDGIID_02557 or JPFDGIID_01609

168. deoxyinosine transport via diffusion (extracellular to periplasm)
   2'-deoxyinosine [extracellular space] <=> 2'-deoxyinosine [periplasm]
   Genes: JPFDGIID_03653 or JPFDGIID_03013 or JPFDGIID_02557 or JPFDGIID_01609

169. dIMP transport via diffusion (extracellular to periplasm)
   2'-deoxyinosine 5'-phosphate(2-) [extracellular space] <=> 2'-deoxyinosine 5'-phosphate(2-) [periplasm]
   Genes: JPFDGIID_03653 or JPFDGIID_03013 or JPFDGIID_02557 or JPFDGIID_01609

170. Dimethyl sulfide transport via diffusion (extracellular to periplasm)
   dimethyl sulfide [extracellular space] <=> dimethyl sulfide [periplasm]
   Genes: JPFDGIID_03653 or JPFDGIID_03013 or JPFDGIID_02557 or JPFDGIID_01609

171. cytosine transport via diffusion (extracellular to periplasm)
   cytosine [extracellular space] <=> cytosine [periplasm]
   Genes: JPFDGIID_03653 or JPFDGIID_03013 or JPFDGIID_02557 or JPFDGIID_01609

172. Cyanate transport via diffusion (extracellular to periplasm)
   cyanate [extracellular space] <=> cyanate [periplasm]
   Genes: JPFDGIID_01609 or JPFDGIID_03653 or JPFDGIID_03013 or JPFDGIID_02557

173. mercury (Hg+2) transport via diffusion (extracellular to periplasm)
   mercury(2+) [extracellular space] <=> mercury(2+) [periplasm]
   Genes: JPFDGIID_03653 or JPFDGIID_03013 or JPFDGIID_02557 or JPFDGIID_01609

174. xanthosine transport via diffusion (extracellular to periplasm)
   xanthosine [extracellular space] <=> xanthosine [periplasm]
   Genes: JPFDGIID_03653 or JPFDGIID_03013 or JPFDGIID_02557 or JPFDGIID_01609

175. L-cysteine transport via diffusion (extracellular to periplasm)
   L-cysteine zwitterion [extracellular space] <=> L-cysteine zwitterion [periplasm]
   Genes: JPFDGIID_03653 or JPFDGIID_03013 or JPFDGIID_02557 or JPFDGIID_01609

176. cytidine transport via diffusion (extracellular to periplasm)
   cytidine [extracellular space] <=> cytidine [periplasm]
   Genes: JPFDGIID_03653 or JPFDGIID_03013 or JPFDGIID_02557 or JPFDGIID_01609

177. Dihydroxyacetone transport via diffusion (extracellular to periplasm)
   dihydroxyacetone [extracellular space] <=> dihydroxyacetone [periplasm]
   Genes: JPFDGIID_03653 or JPFDGIID_03013 or JPFDGIID_02557 or JPFDGIID_01609

178. ethanol transport via diffusion (extracellular to periplasm)
   ethanol [extracellular space] <=> ethanol [periplasm]
   Genes: JPFDGIID_03653 or JPFDGIID_03013 or JPFDGIID_02557 or JPFDGIID_01609

179. Decanoate transport via diffusion (extracellular to periplasm)
   decanoate [extracellular space] <=> decanoate [periplasm]
   Genes: JPFDGIID_03653 or JPFDGIID_03013 or JPFDGIID_02557 or JPFDGIID_01609

180. acetoacetate transport via diffusion (extracellular to periplasm)
   acetoacetate [extracellular space] <=> acetoacetate [periplasm]
   Genes: JPFDGIID_03653 or JPFDGIID_03013 or JPFDGIID_02557 or JPFDGIID_01609

181. deoxyguanosine transport via diffusion (extracellular to periplasm)
   2'-deoxyguanosine [extracellular space] <=> 2'-deoxyguanosine [periplasm]
   Genes: JPFDGIID_03653 or JPFDGIID_03013 or JPFDGIID_02557 or JPFDGIID_01609

182. h2s transport via diffusion (extracellular to periplasm)
   hydrogen sulfide [extracellular space] <=> hydrogen sulfide [periplasm]
   Genes: JPFDGIID_02557 or JPFDGIID_01609 or JPFDGIID_03653 or JPFDGIID_03013

183. tyramine transport via diffusion (extracellular to periplasm)
   tyraminium [extracellular space] <=> tyraminium [periplasm]
   Genes: JPFDGIID_03653 or JPFDGIID_03013 or JPFDGIID_02557 or JPFDGIID_01609

184. CMP transport via diffusion (extracellular to periplasm)
   cytidine 5'-monophosphate(2-) [extracellular space] <=> cytidine 5'-monophosphate(2-) [periplasm]
   Genes: JPFDGIID_03653 or JPFDGIID_03013 or JPFDGIID_02557 or JPFDGIID_01609

185. dUMP transport via diffusion (extracellular to periplasm)
   dUMP(2-) [extracellular space] <=> dUMP(2-) [periplasm]
   Genes: JPFDGIID_03653 or JPFDGIID_03013 or JPFDGIID_02557 or JPFDGIID_01609

186. XMP transport via diffusion (extracellular to periplasm)
   5'-xanthylate(2-) [extracellular space] <=> 5'-xanthylate(2-) [periplasm]
   Genes: JPFDGIID_03653 or JPFDGIID_03013 or JPFDGIID_02557 or JPFDGIID_01609

187. formaldehyde transport via diffusion (extracellular to periplasm)
   formaldehyde [extracellular space] <=> formaldehyde [periplasm]
   Genes: JPFDGIID_03653 or JPFDGIID_03013 or JPFDGIID_02557 or JPFDGIID_01609

188. copper (Cu+2) transport via diffusion (extracellular to periplasm)
   copper(2+) [extracellular space] <=> copper(2+) [periplasm]
   Genes: JPFDGIID_02557 or JPFDGIID_01609 or JPFDGIID_03653 or JPFDGIID_03013

189. chloride (Cl-1) transport via diffusion (extracellular to periplasm)
   chloride [extracellular space] <=> chloride [periplasm]
   Genes: JPFDGIID_03653 or JPFDGIID_03013 or JPFDGIID_02557 or JPFDGIID_01609

190. D-cysteine transport via diffusion (extracellular to periplasm)
   D-cysteine zwitterion [extracellular space] <=> D-cysteine zwitterion [periplasm]
   Genes: JPFDGIID_03653 or JPFDGIID_03013 or JPFDGIID_02557 or JPFDGIID_01609

191. GMP transport via diffusion (extracellular to periplasm)
   guanosine 5'-monophosphate(2-) [extracellular space] <=> guanosine 5'-monophosphate(2-) [periplasm]
   Genes: JPFDGIID_01609 or JPFDGIID_03653 or JPFDGIID_03013 or JPFDGIID_02557

192. IMP transport via diffusion (extracellular to periplasm)
   IMP(2-) [extracellular space] <=> IMP(2-) [periplasm]
   Genes: JPFDGIID_03653 or JPFDGIID_03013 or JPFDGIID_02557 or JPFDGIID_01609

193. glycero-3-phospho-1-inositol transport via diffusion (extracellular to periplasm)
   1-(sn-glycero-3-O-phosphonato)-1D-myo-inositol [extracellular space] <=> 1-(sn-glycero-3-O-phosphonato)-1D-myo-inositol [periplasm]
   Genes: JPFDGIID_03653 or JPFDGIID_03013 or JPFDGIID_02557 or JPFDGIID_01609

194. glycerophoglycerol transport via diffusion (extracellular to periplasm)
   sn-glycero-3-phosphoglycerol(1-) [extracellular space] <=> sn-glycero-3-phosphoglycerol(1-) [periplasm]
   Genes: JPFDGIID_03653 or JPFDGIID_03013 or JPFDGIID_02557 or JPFDGIID_01609

195. glycero-3-phosphoethanolamine transport via diffusion (extracellular to periplasm)
   glycerophosphatidylethanolamine [extracellular space] <=> glycerophosphatidylethanolamine [periplasm]
   Genes: JPFDGIID_03013 or JPFDGIID_02557 or JPFDGIID_01609 or JPFDGIID_03653

196. glycero-3-phosphocholine transport via diffusion (extracellular to periplasm)
   choline alfoscerate [extracellular space] <=> choline alfoscerate [periplasm]
   Genes: JPFDGIID_03653 or JPFDGIID_03013 or JPFDGIID_02557 or JPFDGIID_01609

197. UMP transport via diffusion (extracellular to periplasm)
   uridine 5'-monophosphate(2-) [extracellular space] <=> uridine 5'-monophosphate(2-) [periplasm]
   Genes: JPFDGIID_03013 or JPFDGIID_02557 or JPFDGIID_01609 or JPFDGIID_03653

198. D-glucose 1-phosphate transport via diffusion
   D-glucopyranose 1-phosphate(2-) [extracellular space] <=> D-glucopyranose 1-phosphate(2-) [periplasm]
   Genes: JPFDGIID_03653 or JPFDGIID_03013 or JPFDGIID_02557 or JPFDGIID_01609

199. shikimate transport via diffusion (extracellular to periplasm)
   shikimate [extracellular space] <=> shikimate [periplasm]
   Genes: JPFDGIID_03653 or JPFDGIID_03013 or JPFDGIID_02557 or JPFDGIID_01609

200. Manganese (Mn+2) transport via diffusion (extracellular to periplasm)
   manganese(2+) [extracellular space] <=> manganese(2+) [periplasm]
   Genes: JPFDGIID_03653 or JPFDGIID_03013 or JPFDGIID_02557 or JPFDGIID_01609

201. D-galactose 1-phosphate transport via diffusion (extracellular to periplasm)
   alpha-D-galactose 1-phosphate(2-) [extracellular space] <=> alpha-D-galactose 1-phosphate(2-) [periplasm]
   Genes: JPFDGIID_03653 or JPFDGIID_03013 or JPFDGIID_02557 or JPFDGIID_01609

202. superoxide anion transport via diffusion (extracellular to periplasm)
   superoxide [extracellular space] <=> superoxide [periplasm]
   Genes: JPFDGIID_02557 or JPFDGIID_01609 or JPFDGIID_03653 or JPFDGIID_03013

203. L-homoserine transport via diffusion (extracellular to periplasm)
   L-homoserine [extracellular space] <=> L-homoserine [periplasm]
   Genes: JPFDGIID_03653 or JPFDGIID_03013 or JPFDGIID_02557 or JPFDGIID_01609

204. SO2 transport via diffusion (extracellular to periplasm)
   sulfur dioxide [extracellular space] <=> sulfur dioxide [periplasm]
   Genes: JPFDGIID_03653 or JPFDGIID_03013 or JPFDGIID_02557 or JPFDGIID_01609

205. dAMP transport via diffusion (extracellular to periplasm)
   2'-deoxyadenosine 5'-monophosphate(2-) [extracellular space] <=> 2'-deoxyadenosine 5'-monophosphate(2-) [periplasm]
   Genes: JPFDGIID_03653 or JPFDGIID_03013 or JPFDGIID_02557 or JPFDGIID_01609

206. dCMP transport via diffusion (extracellular to periplasm)
   2'-deoxycytosine 5'-monophosphate(2-) [extracellular space] <=> 2'-deoxycytosine 5'-monophosphate(2-) [periplasm]
   Genes: JPFDGIID_03653 or JPFDGIID_03013 or JPFDGIID_02557 or JPFDGIID_01609

207. dGMP transport via diffusion (extracellular to periplasm)
   2'-deoxyguanosine 5'-monophosphate(2-) [extracellular space] <=> 2'-deoxyguanosine 5'-monophosphate(2-) [periplasm]
   Genes: JPFDGIID_03653 or JPFDGIID_03013 or JPFDGIID_02557 or JPFDGIID_01609

208. dTMP transport via diffusion (extracellular to periplasm)
   dTMP(2-) [extracellular space] <=> dTMP(2-) [periplasm]
   Genes: JPFDGIID_03653 or JPFDGIID_03013 or JPFDGIID_02557 or JPFDGIID_01609

209. O-Acetyl-L-serine transport via diffusion (extracellular to periplasm)
   O-acetyl-L-serine [extracellular space] <=> O-acetyl-L-serine [periplasm]
   Genes: JPFDGIID_02557 or JPFDGIID_01609 or JPFDGIID_03653 or JPFDGIID_03013

210. D-alanyl-D-alanine (DalaDala) transport via diffusion (extracellular to periplasm)
   D-alanyl-D-alanine zwitterion [extracellular space] <=> D-alanyl-D-alanine zwitterion [periplasm]
   Genes: JPFDGIID_03653 or JPFDGIID_03013 or JPFDGIID_02557 or JPFDGIID_01609

211. Malate transport via diffusion (extracellular to periplasm)
   (S)-malate(2-) [extracellular space] <=> (S)-malate(2-) [periplasm]
   Genes: JPFDGIID_03653 or JPFDGIID_03013 or JPFDGIID_02557 or JPFDGIID_01609

212. nitrate transport via diffusion (extracellular to periplasm)
   nitrate [extracellular space] <=> nitrate [periplasm]
   Genes: JPFDGIID_02557 or JPFDGIID_03653 or JPFDGIID_03013 or JPFDGIID_01609

213. ribose transport via diffusion (extracellular to periplasm)
   D-ribofuranose [extracellular space] <=> D-ribofuranose [periplasm]
   Genes: JPFDGIID_03653 or JPFDGIID_03013 or JPFDGIID_02557 or JPFDGIID_01609

214. Thiamine transport via diffusion (extracellular to periplasm)
   thiamine(1+) [extracellular space] <=> thiamine(1+) [periplasm]
   Genes: JPFDGIID_03653 or JPFDGIID_03013 or JPFDGIID_02557 or JPFDGIID_01609

215. L-xylulose transport via diffusion (extracellular to periplasm)
   L-xylulose [extracellular space] <=> L-xylulose [periplasm]
   Genes: JPFDGIID_03653 or JPFDGIID_03013 or JPFDGIID_02557 or JPFDGIID_01609

216. Allose transport via diffusion (extracellular to periplasm)
   aldehydo-D-allose [extracellular space] <=> aldehydo-D-allose [periplasm]
   Genes: JPFDGIID_03013 or JPFDGIID_03653 or JPFDGIID_02557 or JPFDGIID_01609

217. dihydroxyphenylacetaldehyde transport via diffusion (extracellular to periplasm)
   3,4-dihydroxyphenylacetaldehyde [extracellular space] <=> 3,4-dihydroxyphenylacetaldehyde [periplasm]
   Genes: JPFDGIID_03653 or JPFDGIID_03013 or JPFDGIID_02557 or JPFDGIID_01609

218. L-proline transport via diffusion (extracellular to periplasm)
   L-proline [extracellular space] <=> L-proline [periplasm]
   Genes: JPFDGIID_02557 or JPFDGIID_01609 or JPFDGIID_03653 or JPFDGIID_03013

219. guanosine transport via diffusion (extracellular to periplasm)
   guanosine [extracellular space] <=> guanosine [periplasm]
   Genes: JPFDGIID_03653 or JPFDGIID_03013 or JPFDGIID_02557 or JPFDGIID_01609

220. D-sorbitol transport via diffusion (extracellular to periplasm)
   D-glucitol [extracellular space] <=> D-glucitol [periplasm]
   Genes: JPFDGIID_03653 or JPFDGIID_03013 or JPFDGIID_02557 or JPFDGIID_01609

221. formate transport via diffusion (extracellular to periplasm)
   formate [extracellular space] <=> formate [periplasm]
   Genes: JPFDGIID_03653 or JPFDGIID_03013 or JPFDGIID_02557 or JPFDGIID_01609

222. alpha-ketoglutarate transport via diffusion (extracellular to periplasm)
   2-oxoglutarate(2-) [extracellular space] <=> 2-oxoglutarate(2-) [periplasm]
   Genes: JPFDGIID_03653 or JPFDGIID_03013 or JPFDGIID_02557 or JPFDGIID_01609

223. allantoin transport via diffusion (extracellular to periplasm)
   1-(5-hydroxy-2-oxo-2,3-dihydroimidazol-4-yl)urea [extracellular space] <=> 1-(5-hydroxy-2-oxo-2,3-dihydroimidazol-4-yl)urea [periplasm]
   Genes: JPFDGIID_03653 or JPFDGIID_03013 or JPFDGIID_02557 or JPFDGIID_01609

224. L-asparagine transport via diffusion (extracellular to periplasm)
   L-asparagine [extracellular space] <=> L-asparagine [periplasm]
   Genes: JPFDGIID_03653 or JPFDGIID_03013 or JPFDGIID_02557 or JPFDGIID_01609

225. propanal transport via diffusion (extracellular to periplasm)
   propanal [extracellular space] <=> propanal [periplasm]
   Genes: JPFDGIID_03653 or JPFDGIID_03013 or JPFDGIID_02557 or JPFDGIID_01609

226. calcium (Ca+2) transport via diffusion (extracellular to periplasm), EC 3.6.3.8
   calcium(2+) [extracellular space] <=> calcium(2+) [periplasm]
   Genes: JPFDGIID_03653 or JPFDGIID_03013 or JPFDGIID_02557 or JPFDGIID_01609

227. copper (Cu+1) transport via diffusion (extracellular to periplasm)
   copper(1+) [extracellular space] <=> copper(1+) [periplasm]
   Genes: JPFDGIID_03653 or JPFDGIID_03013 or JPFDGIID_02557 or JPFDGIID_01609

228. (R)-Propane-1,2-diol transport via diffusion (extracellular to periplasm)
   (R)-propane-1,2-diol [extracellular space] <=> (R)-propane-1,2-diol [periplasm]
   Genes: JPFDGIID_03653 or JPFDGIID_03013 or JPFDGIID_02557 or JPFDGIID_01609

229. L-Prolinylglycine transport via diffusion (extracellular to periplasm)
   L-prolinylglycine zwitterion [extracellular space] <=> L-prolinylglycine zwitterion [periplasm]
   Genes: JPFDGIID_03653 or JPFDGIID_03013 or JPFDGIID_02557 or JPFDGIID_01609

230. fructose 6-phosphate transport via diffusion (extracellular to periplasm)
   beta-D-fructofuranose 6-phosphate(2-) [extracellular space] <=> beta-D-fructofuranose 6-phosphate(2-) [periplasm]
   Genes: JPFDGIID_03653 or JPFDGIID_03013 or JPFDGIID_02557 or JPFDGIID_01609

231. D-glucosamine 6-phosphate transport via diffusion (extracellular to periplasm)
   alpha-D-glucosamine 6-phosphate(1-) [extracellular space] <=> alpha-D-glucosamine 6-phosphate(1-) [periplasm]
   Genes: JPFDGIID_03653 or JPFDGIID_03013 or JPFDGIID_02557 or JPFDGIID_01609

232. L-Cysteinylglycine transport via diffusion (extracellular to periplasm)
   L-cysteinylglycine zwitterion [extracellular space] <=> L-cysteinylglycine zwitterion [periplasm]
   Genes: JPFDGIID_03653 or JPFDGIID_03013 or JPFDGIID_02557 or JPFDGIID_01609

233. glutathione (ox) transport via diffusion (extracellular to periplasm)
   glutathione disulfide(2-) [extracellular space] <=> glutathione disulfide(2-) [periplasm]
   Genes: JPFDGIID_03653 or JPFDGIID_03013 or JPFDGIID_02557 or JPFDGIID_01609

234. glutathione transport via diffusion (extracellular to periplasm)
   glutathionate(1-) [extracellular space] <=> glutathionate(1-) [periplasm]
   Genes: JPFDGIID_03653 or JPFDGIID_03013 or JPFDGIID_02557 or JPFDGIID_01609

235. L-galactonate transport via diffusion (extracellular to periplasm)
   L-galactonate [extracellular space] <=> L-galactonate [periplasm]
   Genes: JPFDGIID_01609 or JPFDGIID_02557 or JPFDGIID_03013 or JPFDGIID_03653

236. D-Malate transport via diffusion (extracellular to periplasm)
   (R)-malate(2-) [extracellular space] <=> (R)-malate(2-) [periplasm]
   Genes: JPFDGIID_02557 or JPFDGIID_01609 or JPFDGIID_03653 or JPFDGIID_03013

237. Orotate transport via diffusion (extracellular to periplasm)
   orotate [extracellular space] <=> orotate [periplasm]
   Genes: JPFDGIID_02557 or JPFDGIID_03013 or JPFDGIID_01609 or JPFDGIID_03653

238. 5-Dehydro-D-gluconate transport via diffusion (extracellular to periplasm)
   5-dehydro-D-gluconate [extracellular space] <=> 5-dehydro-D-gluconate [periplasm]
   Genes: JPFDGIID_02557 or JPFDGIID_03653 or JPFDGIID_03013 or JPFDGIID_01609

239. tungstate transport via diffusion (extracellular to periplasm)
   tungstate [extracellular space] <=> tungstate [periplasm]
   Genes: JPFDGIID_03013 or JPFDGIID_01609 or JPFDGIID_02557 or JPFDGIID_03653

240. 5-Methylthio-D-ribose transport via proton diffusion (extracellular to periplasm)
   S-methyl-5-thio-D-ribofuranose [extracellular space] <=> S-methyl-5-thio-D-ribofuranose [periplasm]
   Genes: JPFDGIID_02557 or JPFDGIID_03013 or JPFDGIID_01609 or JPFDGIID_03653

241. propionate transport via diffusion
   propionate [extracellular space] <=> propionate [periplasm]
   Genes: JPFDGIID_03653 or JPFDGIID_02557 or JPFDGIID_03013 or JPFDGIID_01609

242. psicoselysine transporter via diffusion (extracellular)
   psicosyllysine(1+) [extracellular space] <=> psicosyllysine(1+) [periplasm]
   Genes: JPFDGIID_03013 or JPFDGIID_01609 or JPFDGIID_02557 or JPFDGIID_03653

243. thymine transport via diffusion (extracellular to periplasm)
   thymine [extracellular space] <=> thymine [periplasm]
   Genes: JPFDGIID_03653 or JPFDGIID_02557 or JPFDGIID_01609 or JPFDGIID_03013

244. L-alanyl-D-glutamate transport via diffusion (extracellular to periplasm)
   L-alanyl-D-glutamate(1-) [extracellular space] <=> L-alanyl-D-glutamate(1-) [periplasm]
   Genes: JPFDGIID_01609 or JPFDGIID_02557 or JPFDGIID_03653 or JPFDGIID_03013

245. 3-hydroxypropionate transport via diffusion (extracellular to periplasm)
   3-hydroxypropionate [extracellular space] <=> 3-hydroxypropionate [periplasm]
   Genes: JPFDGIID_02557 or JPFDGIID_03013 or JPFDGIID_01609 or JPFDGIID_03653

246. Minocycline transport via diffusion (extracellular to periplasm)
   minocycline zwitterion [extracellular space] <=> minocycline zwitterion [periplasm]
   Genes: JPFDGIID_02557 or JPFDGIID_03653 or JPFDGIID_03013 or JPFDGIID_01609

247. Doxorubicin transport via diffusion (extracellular to periplasm)
   doxorubicin [extracellular space] <=> doxorubicin [periplasm]
   Genes: JPFDGIID_03013 or JPFDGIID_01609 or JPFDGIID_02557 or JPFDGIID_03653

248. selenate transport via diffusion (extracellular to periplasm)
   selenate [extracellular space] <=> selenate [periplasm]
   Genes: JPFDGIID_02557 or JPFDGIID_03013 or JPFDGIID_01609 or JPFDGIID_03653

249. Methanol transport via diffusion (extracellular to periplasm)
   methanol [extracellular space] <=> methanol [periplasm]
   Genes: JPFDGIID_03013 or JPFDGIID_02557 or JPFDGIID_01609 or JPFDGIID_03653

250. Tetracycline transport via diffusion (extracellular to periplasm)
   tetracycline zwitterion [extracellular space] <=> tetracycline zwitterion [periplasm]
   Genes: JPFDGIID_03013 or JPFDGIID_03653 or JPFDGIID_02557 or JPFDGIID_01609

251. Chloramphenicol transport via diffusion (extracellular to periplasm)
   chloramphenicol [extracellular space] <=> chloramphenicol [periplasm]
   Genes: JPFDGIID_01609 or JPFDGIID_03013 or JPFDGIID_02557 or JPFDGIID_03653

252. L-alanyl-L-glutamate transport via diffusion (extracellular to periplasm)
   L-alanyl-L-glutamate(1-) [extracellular space] <=> L-alanyl-L-glutamate(1-) [periplasm]
   Genes: JPFDGIID_02557 or JPFDGIID_03653 or JPFDGIID_03013 or JPFDGIID_01609

253. selenite transport via diffusion (extracellular to periplasm)
   selenite(2-) [extracellular space] <=> selenite(2-) [periplasm]
   Genes: JPFDGIID_02557 or JPFDGIID_03013 or JPFDGIID_01609 or JPFDGIID_03653

254. D-tartrate transport via diffusion (extracellular to periplasm)
   D-tartrate(2-) [extracellular space] <=> D-tartrate(2-) [periplasm]
   Genes: JPFDGIID_02557 or JPFDGIID_01609 or JPFDGIID_03653 or JPFDGIID_03013

255. Biotin transport via diffusion (extracellular to periplasm)
   biotinate [extracellular space] <=> biotinate [periplasm]
   Genes: JPFDGIID_01609 or JPFDGIID_02557 or JPFDGIID_03653 or JPFDGIID_03013

256. arbutin transport via diffusion (extracellular to periplasm)
   hydroquinone O-beta-D-glucopyranoside [extracellular space] => hydroquinone O-beta-D-glucopyranoside [periplasm]
   Genes: JPFDGIID_01609 or JPFDGIID_03013 or JPFDGIID_02557 or JPFDGIID_03653

257. pyridoxal transport via diffusion (extracellular)
   pyridoxal [extracellular space] <=> pyridoxal [periplasm]
   Genes: JPFDGIID_01609 or JPFDGIID_03013 or JPFDGIID_02557 or JPFDGIID_03653

258. pyridoxine transport via diffusion (extracellular)
   pyridoxine [extracellular space] <=> pyridoxine [periplasm]
   Genes: JPFDGIID_01609 or JPFDGIID_03013 or JPFDGIID_02557 or JPFDGIID_03653

259. D-xylonate transport via diffusion (extracellular)
   D-xylonate [extracellular space] <=> D-xylonate [periplasm]
   Genes: JPFDGIID_02557 or JPFDGIID_03013 or JPFDGIID_01609

260. pyridoxamine transport via diffusion (extracellular)
   pyridoxaminium(1+) [extracellular space] <=> pyridoxaminium(1+) [periplasm]
   Genes: JPFDGIID_01609 or JPFDGIID_03013 or JPFDGIID_02557 or JPFDGIID_03653

261. Pseudouridine transport via diffusion (extracellular to periplasm)
   pseudouridine [extracellular space] <=> pseudouridine [periplasm]
   Genes: JPFDGIID_03013 or JPFDGIID_02557 or JPFDGIID_01609 or JPFDGIID_03653

262. chitobiose transport via diffusion (extracellular to periplasm)
   N,N'-diacetylchitobiose [extracellular space] <=> N,N'-diacetylchitobiose [periplasm]
   Genes: JPFDGIID_01609 or JPFDGIID_03013 or JPFDGIID_02557 or JPFDGIID_03653 or JPFDGIID_03271

263. D-carnitine transport via diffusion (extracellular to periplasm)
   (S)-carnitine [extracellular space] <=> (S)-carnitine [periplasm]
   Genes: JPFDGIID_02557 or JPFDGIID_01609 or JPFDGIID_03653 or JPFDGIID_03013

264. Cellobiose transport via diffusion (extracellular to periplasm)
   cellobiose [extracellular space] <=> cellobiose [periplasm]
   Genes: JPFDGIID_03653 or JPFDGIID_02557 or JPFDGIID_03013 or JPFDGIID_01609

265. uric acid transport
   7H-purine-2,6,8-triol [extracellular space] <=> 7H-purine-2,6,8-triol [periplasm]
   Genes: JPFDGIID_01609 or JPFDGIID_03653 or JPFDGIID_03013 or JPFDGIID_02557

266. Fluoride transport via diffusion
   fluoride [periplasm] <=> fluoride [extracellular space]
   Genes: JPFDGIID_03653 or JPFDGIID_03013 or JPFDGIID_01609 or JPFDGIID_02557

267. L cystine transport via diffusion extracellular to periplasm
   L-cystine [extracellular space] <=> L-cystine [periplasm]
   Genes: JPFDGIID_03013 or JPFDGIID_03653 or JPFDGIID_02557 or JPFDGIID_01609

268. Quinate transport via diffusion (extracellular to periplasm)
   (-)-quinic acid [extracellular space] <=> (-)-quinic acid [periplasm]
   Genes: JPFDGIID_01609 or JPFDGIID_02557 or JPFDGIID_03653 or JPFDGIID_03013